AGORA2 Salmonella enterica subsp enterica serovar Newport str CVM 19443: Ascorbate and aldarate metabolism
Organism: Salmonella enterica subsp enterica serovar Newport str CVM 19443
9 reactions and 14 genes.

- 2-Dehydro-3-deoxy-L-pentonate => 2,5-Dioxopentanoate + H2O in the cytosol. 2-Dehydro-3-deoxy-L-arabinonate hydro-lyase (EC 4.2.1.43), encoded by SEEN443_RS33405 or WP_000048160.1.
- L-ascorbate-6-phosphate + H2O => 3-keto-L-gulonate-6-phosphate + H+ in the cytosol. L-ascorbate 6-phosphate lactonase (EC 3.1.1.-), encoded by SEEN443_RS28410.
- D-Galactarate => 5-Dehydro-4-deoxy-D-glucarate + H2O in the cytosol. galactarate dehydratase (EC 4.2.1.42), encoded by (SEEN443_RS43890 or WP_000739136.1) or (WP_000822152.1 or SEEN443_RS46685 or SEEN443_RS33465 or WP_000697840.1).
- 5-Dehydro-4-deoxy-D-glucarate + H+ => 2,5-Dioxopentanoate + CO2 + H2O in the cytosol. 5-Dehydro-4-deoxy-D-glucarate hydro-lyase (decarboxylating), irreversible, encoded by WP_000565902.1.
- 5-Dehydro-4-deoxy-D-glucarate => 2-Hydroxy-3-oxopropanoate + Pyruvate in the cytosol. 5-dehydro-4-deoxyglucarate aldolase (EC 4.1.2.20), encoded by SEEN443_RS43885.
- 2-Hydroxy-3-oxopropanoate + Pyruvate <=> 2-Dehydro-3-deoxy-D-glucarate in the cytosol. 2-dehydro-3-deoxyglucarate aldolase (EC 4.1.2.20), encoded by SEEN443_RS43885.
- D-glucarate(2-) => 5-Dehydro-4-deoxy-D-glucarate + H2O in the cytosol. glucarate dehydratase (EC 4.2.1.40), encoded by WP_000107113.1 or SEEN443_RS27235.
- D-glucarate(2-) => 2-Dehydro-3-deoxy-D-glucarate + H2O in the cytosol. D-glucarate hydro-lyase (EC 4.2.1.40), encoded by SEEN443_RS27235 or WP_000107113.1.
- L-gulono-1,4-lactone + H2O <=> L-gulonate + H+ in the cytosol. L-Gulono-1,4-lactone lactonohydrolase, encoded by WP_000560527.1.

Genes: SEEN443_RS33405, WP_000048160.1, SEEN443_RS43885, SEEN443_RS28410, WP_000565902.1, SEEN443_RS43890, WP_000739136.1, WP_000822152.1, SEEN443_RS46685, SEEN443_RS33465, WP_000697840.1, WP_000107113.1, SEEN443_RS27235, WP_000560527.1